Nitrogen metabolism in Escherichia coli 9 1649
Subsystem of AGORA2 Escherichia coli 9 1649, a genome-scale metabolic model of Escherichia coli 9 1649, version 2.01. It holds 4 reactions and 4 genes.

- H2O + NAD+ + Ammonium <=> 2 H+ + Hydroxylamine + NADH in the cytosol. NADH:hydroxylamine oxidoreductase, encoded by WP_000458845.1 or EC91649_RS05495.
- NADH + 2 Nitric oxide + 2 O2 => H+ + NAD+ + 2 Nitrate in the cytosol. nitric oxide dioxygenase (EC 1.14.12.17), encoded by 869685.3.3655_88.peg.
- NADPH + 2 Nitric oxide + 2 O2 => H+ + NADP+ + 2 Nitrate in the cytosol. nitric oxide dioxygenase (EC 1.14.12.17), encoded by 869685.3.3655_88.peg.
- H2O + 2 H+ + (-)-Ureidoglycolate => CO2 + glyoxylate + 2 Ammonium in the cytosol. Ureidoglycolate hydrolase (EC 3.5.3.19), encoded by EC91649_RS11820.

Genes: WP_000458845.1, EC91649_RS05495, 869685.3.3655_88.peg, EC91649_RS11820